SRR22360817_bin.11 (ParkinsonLab/Chicken_microbiome): chlorosalicylate degradation
Organism: an organism or community that the file does not name
3 reactions and 1 gene.
The model file names no subsystems; reactions are grouped by the subsystem or pathway that their identifiers have in BiGG, VMH, KEGG or MetaCyc, so a group may be only a fragment of its pathway.

1. 3-oxoadipate:NAD+ oxidoreductase (rxn02141_c0), EC 1.3.1.32
   H+ + NADH + Maleylacetate → NAD + 3-Oxoadipate  (cytosol)
   Genes: k141_10437_6814_5387

2. 3-oxoadipate:NADP+ oxidoreductase (rxn02142_c0), EC 1.3.1.32
   H+ + NADPH + Maleylacetate → NADP + 3-Oxoadipate  (cytosol)
   Genes: k141_10437_6814_5387

3. maleylacetate reductase (rxn16086_c0), EC 1.3.1.32
   H+ + NADH + 5-Methylmaleylacetate → NAD + 2-Methyl-3-oxoadipate  (cytosol)
   Genes: k141_10437_6814_5387